Polycyclic aromatic hydrocarbon degradation in Chlamydophila pneumoniae AR39
Subsystem of Path2Models BMID000000142043, a genome-scale metabolic model of Chlamydophila pneumoniae AR39. It holds 3 reactions and 1 gene.
The model assigns no subsystems; reactions are grouped by the KEGG pathway of their KEGG reaction, so a group may be only a fragment of its pathway. Arrows are two-way because the pipeline did not curate directions.

1. R05657 (MNXR59905_i), EC 2.1.1.-
   1-phenanthrol + CH3-R <=> L-argininium(1+) + 1-methoxyphenanthrene  (intracellular)
   Genes: CP0981
   KEGG R05657

2. R09180 (MNXR61052_i), EC 2.1.1.-
   CH3-R + 1-Hydroxy-6-methoxypyrene <=> 1,6-Dimethoxypyrene + L-argininium(1+)  (intracellular)
   Genes: CP0981
   KEGG R09180

3. R09177 (MNXR18659_i), EC 2.1.1.-
   H(+) + S-adenosyl-L-homocysteine + 1-Methoxypyrene <=> S-adenosyl-L-methionine + 1-Hydroxypyrene  (intracellular)
   Genes: CP0981
   KEGG R09177